A KEGG organism pathway
Organism: Devosia sp. I507 (Prokaryotes > Bacteria > Alphaproteobacteria > Devosia)
The steps and any description are KEGG's general ones. This genome's genes are matched to them by orthology.

Reactions:
* epsilon-Caprolactone => 6-Hydroxyhexanoic acid. epsilon-Caprolactone + H2O <=> 6-Hydroxyhexanoic acid (R03751, EC 3.1.1.17). Catalysed by gluconolactonase: C4375_04240.
* 5-Carboxy-2-pentenoyl-CoA => (3S)-3-Hydroxyadipyl-CoA. 5-Carboxy-2-pentenoyl-CoA + H2O <=> (3S)-3-Hydroxyadipyl-CoA (R06942, EC 4.2.1.17). Catalysed by 3-hydroxyacyl-CoA dehydrogenase / enoyl-CoA hydratase / 3-hydroxybutyryl-CoA epimerase: C4375_10145.
* (3S)-3-Hydroxyadipyl-CoA => 3-Oxoadipyl-CoA. (3S)-3-Hydroxyadipyl-CoA + NAD+ <=> 3-Oxoadipyl-CoA + NADH + H+ (R06941, EC 1.1.1.35). Catalysed by 3-hydroxyacyl-CoA dehydrogenase / enoyl-CoA hydratase / 3-hydroxybutyryl-CoA epimerase: C4375_10145.
* Cyclohexyl isocyanide => N-Cyclohexylformamide. N-Cyclohexylformamide <=> Cyclohexyl isocyanide + H2O (R05771, EC 4.2.1.103). Catalysed by cyclohexyl-isocyanide hydratase: C4375_17025.

Name of this pathway: Caprolactam degradation - Devosia sp. I507
KEGG pathway dei00930
Class: Metabolism > Xenobiotics biodegradation and metabolism
